One subsystem of AGORA2 Bacteroides sp 2 1 7, a genome-scale metabolic model of Bacteroides sp 2 1 7, version 2.01: 199 reactions.

reaction | equation | compartment | EC | gene rule | PMID
2-Hydroxyphenylacetate diffusion extracellular to periplasm | 2-Hydroxyphenylacetate [extracellular space] ⇌ 2-Hydroxyphenylacetate [periplasm] | several | - | - | -
2-Hydroxyphenylacetate transport in via proton symport reversible, periplasmatic | 2-Hydroxyphenylacetate [periplasm] + H+ [periplasm] ⇌ 2-Hydroxyphenylacetate [cytosol] + H+ [cytosol] | several | - | - | -
5-Fluorouracil diffusion extracellular to periplasm | 5-Fluorouracil [extracellular space] ⇌ 5-Fluorouracil [periplasm] | several | - | - | -
5-Fluorouracil transport via Faciliated Diffusion, periplasmatic | 5-Fluorouracil [periplasm] ⇌ 5-Fluorouracil [cytosol] | several | - | - | -
7-Aminoclonazepam diffusion extracellular to periplasm | 7-Aminoclonazepam [extracellular space] ⇌ 7-Aminoclonazepam [periplasm] | several | - | - | -
7-Aminoclonazepam transport, reversible, hypothetical reaction, periplasmatic | 7-Aminoclonazepam [periplasm] ⇌ 7-Aminoclonazepam [cytosol] | several | - | - | -
acetate diffusion extracellular to periplasm | Acetate [extracellular space] ⇌ Acetate [periplasm] | several | - | - | -
acetate transporter, periplasmatic | Acetate [periplasm] ⇌ Acetate [cytosol] | several | - | - | -
Adenosine diffusion extracellular to periplasm | Adenosine [extracellular space] ⇌ Adenosine [periplasm] | several | - | - | -
Adenosine Transport Cnt3, periplasmatic | Adenosine [periplasm] + H+ [periplasm] ⇌ Adenosine [cytosol] + H+ [cytosol] | several | - | - | -
Adenosylcobalamin diffusion extracellular to periplasm | Adenosylcobalamin [extracellular space] ⇌ Adenosylcobalamin [periplasm] | several | - | - | -
Adenosylcobalamin transport via ABC system, periplasmatic | Adenosylcobalamin [periplasm] + ATP [cytosol] + H2O [cytosol] → Adenosylcobalamin [cytosol] + ADP [cytosol] + H+ [cytosol] + phosphate [cytosol] | several | - | - | -
7-Amino Nitrozepam diffusion extracellular to periplasm | 7-Amino Nitrozepam [extracellular space] ⇌ 7-Amino Nitrozepam [periplasm] | several | - | - | -
7-Amino Nitrozepam transport, reversible, hypothetical reaction, periplasmatic | 7-Amino Nitrozepam [periplasm] ⇌ 7-Amino Nitrozepam [cytosol] | several | - | - | -
Arabinotriose diffusion extracellular to periplasm | Arabinotriose [extracellular space] ⇌ Arabinotriose [periplasm] | several | - | - | -
L-arabinose diffusion extracellular to periplasm | L-arabinose [extracellular space] ⇌ L-arabinose [periplasm] | several | - | - | -
Arsenobetaine diffusion extracellular to periplasm | Arsenobetaine [extracellular space] ⇌ Arsenobetaine [periplasm] | several | - | - | -
arsenobetaine transport in via ABC system, periplasmatic | Arsenobetaine [periplasm] + ATP [cytosol] + H2O [cytosol] → ADP [cytosol] + Arsenobetaine [cytosol] + H+ [cytosol] + phosphate [cytosol] | several | - | - | -
Brivudine diffusion extracellular to periplasm | Brivudine [extracellular space] ⇌ Brivudine [periplasm] | several | - | - | -
Brivudine transport in via proton symport, periplasmatic | Brivudine [periplasm] + H+ [periplasm] → Brivudine [cytosol] + H+ [cytosol] | several | - | - | -
(E)-5-(2-Bromovinyl)Uracil export, periplasmatic | (E)-5-(2-Bromovinyl)Uracil [cytosol] → (E)-5-(2-Bromovinyl)Uracil [periplasm] | several | - | - | -
(E)-5-(2-Bromovinyl)Uracil diffusion extracellular to periplasm | (E)-5-(2-Bromovinyl)Uracil [extracellular space] ⇌ (E)-5-(2-Bromovinyl)Uracil [periplasm] | several | - | - | -
chenodeoxycholate diffusion extracellular to periplasm | chenodeoxycholate [extracellular space] ⇌ chenodeoxycholate [periplasm] | several | - | - | -
calcium(2+) diffusion extracellular to periplasm | calcium(2+) [extracellular space] ⇌ calcium(2+) [periplasm] | several | 3.6.3.8 | - | -
calcium transport via ABC system, periplasmatic | ATP [cytosol] + calcium(2+) [periplasm] + H2O [cytosol] → ADP [cytosol] + calcium(2+) [cytosol] + H+ [cytosol] + phosphate [cytosol] | several | 3.6.3, 3.6.3.8 | - | -
Cob(I)alamin diffusion extracellular to periplasm | Cob(I)alamin [extracellular space] ⇌ Cob(I)alamin [periplasm] | several | - | - | -
Cob(1)alamin transport via ABC system, periplasmatic | ATP [cytosol] + Cob(I)alamin [periplasm] + H2O [cytosol] → ADP [cytosol] + Cob(I)alamin [cytosol] + H+ [cytosol] + phosphate [cytosol] | several | 3.6.3.33 | - | -
Cob(II)alamin diffusion extracellular to periplasm | Cob(II)alamin [extracellular space] ⇌ Cob(II)alamin [periplasm] | several | - | - | -
Cob(II)alamin transport via ABC system, periplasmatic | ATP [cytosol] + Cob(II)alamin [periplasm] + H2O [cytosol] → ADP [cytosol] + Cob(II)alamin [cytosol] + H+ [cytosol] + phosphate [cytosol] | several | - | - | -
cadmium transport out via ABC system, periplasmatic | ATP [cytosol] + Cadmium [cytosol] + H2O [cytosol] → ADP [cytosol] + Cadmium [periplasm] + H+ [cytosol] + phosphate [cytosol] | several | - | - | -
Cadmium diffusion extracellular to periplasm | Cadmium [extracellular space] ⇌ Cadmium [periplasm] | several | - | - | -
Chloramphenicol diffusion extracellular to periplasm | Chloramphenicol [extracellular space] ⇌ Chloramphenicol [periplasm] | several | - | - | -
Chloramphenicol transport, reversible, hypothetical reaction, periplasmatic | Chloramphenicol [periplasm] ⇌ Chloramphenicol [cytosol] | several | - | - | -
Cholate diffusion extracellular to periplasm | Cholate [extracellular space] ⇌ Cholate [periplasm] | several | - | - | -
Chloride diffusion extracellular to periplasm | Chloride [extracellular space] ⇌ Chloride [periplasm] | several | - | - | -
Major Facilitator(MFS) TCDB:2.A.1.14.6, periplasmatic | Chloride [periplasm] ⇌ Chloride [cytosol] | several | - | - | -
carbon dioxide diffusion extracellular to periplasm | CO2 [extracellular space] ⇌ CO2 [periplasm] | several | - | - | -
CO2 Transporter via Diffusion, periplasmatic | CO2 [periplasm] ⇌ CO2 [cytosol] | several | - | - | -
Co2+ diffusion extracellular to periplasm | Co2+ [extracellular space] ⇌ Co2+ [periplasm] | several | - | - | -
cobalt transport in/out via permease (no H+), periplasmatic | Co2+ [cytosol] ⇌ Co2+ [periplasm] | several | - | - | -
chromate transport out via proton antiport, periplasmatic | chromate [cytosol] + H+ [periplasm] ⇌ chromate [periplasm] + H+ [cytosol] | several | - | - | -
chromate diffusion extracellular to periplasm | chromate [extracellular space] ⇌ chromate [periplasm] | several | - | - | -
crotonobetaine diffusion extracellular to periplasm | crotonobetaine [extracellular space] ⇌ crotonobetaine [periplasm] | several | - | - | -
Crotono-betaine ABC transport, periplasmatic | ATP [cytosol] + crotonobetaine [periplasm] + H2O [cytosol] → ADP [cytosol] + crotonobetaine [cytosol] + H+ [cytosol] + phosphate [cytosol] | several | - | - | -
Cu2+ diffusion extracellular to periplasm | Cu2+ [extracellular space] ⇌ Cu2+ [periplasm] | several | - | - | -
Copper transport via ABC system, periplasmatic | ATP [cytosol] + Cu2+ [periplasm] + H2O [cytosol] → ADP [cytosol] + Cu2+ [cytosol] + H+ [cytosol] + phosphate [cytosol] | several | - | - | -
Copper export via ATPase, periplasmatic | ATP [cytosol] + Cu2+ [cytosol] + H2O [cytosol] → ADP [cytosol] + Cu2+ [periplasm] + H+ [cytosol] + phosphate [cytosol] | several | - | - | -
Cytidine diffusion extracellular to periplasm | Cytidine [extracellular space] ⇌ Cytidine [periplasm] | several | - | - | -
Cytidine Transport in via Proton Symport, Reversible, periplasmatic | Cytidine [periplasm] + H+ [periplasm] ⇌ Cytidine [cytosol] + H+ [cytosol] | several | - | - | -
Clonazepam diffusion extracellular to periplasm | Clonazepam [extracellular space] ⇌ Clonazepam [periplasm] | several | - | - | -
Clonazepam transport, reversible, hypothetical reaction, periplasmatic | Clonazepam [periplasm] ⇌ Clonazepam [cytosol] | several | - | - | -
2-deoxyadenosine diffusion extracellular to periplasm | 2-deoxyadenosine [extracellular space] ⇌ 2-deoxyadenosine [periplasm] | several | - | - | -
deoxyadenosine transport in via proton symport reversible, periplasmatic | 2-deoxyadenosine [periplasm] + H+ [periplasm] ⇌ 2-deoxyadenosine [cytosol] + H+ [cytosol] | several | - | - | -
Deoxycytidine diffusion extracellular to periplasm | Deoxycytidine [extracellular space] ⇌ Deoxycytidine [periplasm] | several | - | - | -
deoxycytidine transport in via proton symport reversible, periplasmatic | Deoxycytidine [periplasm] + H+ [periplasm] ⇌ Deoxycytidine [cytosol] + H+ [cytosol] | several | - | - | -
Dextrin diffusion extracellular to periplasm | Dextrin [extracellular space] ⇌ Dextrin [periplasm] | several | - | - | -
Dextrin uptake via ABC transporter, periplasmatic | ATP [cytosol] + Dextrin [periplasm] + H2O [cytosol] → ADP [cytosol] + Dextrin [cytosol] + H+ [cytosol] + phosphate [cytosol] | several | - | - | -
Gemcitabine diffusion extracellular to periplasm | Gemcitabine [extracellular space] ⇌ Gemcitabine [periplasm] | several | - | - | -
Gemcitabine (2,2-difluorodeoxycytidine) Purine nucleoside ABC transporter, periplasmatic | ATP [cytosol] + Gemcitabine [periplasm] + H2O [cytosol] → ADP [cytosol] + Gemcitabine [cytosol] + H+ [cytosol] + phosphate [cytosol] | several | - | - | -
2,2-Difluorodeoxyuridine export, periplasmatic | 2,2-Difluorodeoxyuridine [cytosol] → 2,2-Difluorodeoxyuridine [periplasm] | several | - | - | -
2,2-Difluorodeoxyuridine diffusion extracellular to periplasm | 2,2-Difluorodeoxyuridine [extracellular space] ⇌ 2,2-Difluorodeoxyuridine [periplasm] | several | - | - | -
glycochenodeoxycholate diffusion extracellular to periplasm | glycochenodeoxycholate [extracellular space] ⇌ glycochenodeoxycholate [periplasm] | several | - | - | -
Deoxyguanosine diffusion extracellular to periplasm | Deoxyguanosine [extracellular space] ⇌ Deoxyguanosine [periplasm] | several | - | - | -
deoxyguanosine transport in via proton symport, periplasmatic | Deoxyguanosine [periplasm] + H+ [periplasm] → Deoxyguanosine [cytosol] + H+ [cytosol] | several | - | - | -
5,6-Dihydro-5-fluorouracil diffusion extracellular to periplasm | 5,6-Dihydro-5-fluorouracil [extracellular space] ⇌ 5,6-Dihydro-5-fluorouracil [periplasm] | several | - | - | -
5,6-Dihydro 5-Fluoro Uracil Transport via Faciliated Diffusion, periplasmatic | 5,6-Dihydro-5-fluorouracil [periplasm] ⇌ 5,6-Dihydro-5-fluorouracil [cytosol] | several | - | - | -
Deoxyinosine diffusion extracellular to periplasm | Deoxyinosine [extracellular space] ⇌ Deoxyinosine [periplasm] | several | - | - | -
deoxyinosine transport in via proton symport, periplasmatic | Deoxyinosine [periplasm] + H+ [periplasm] → Deoxyinosine [cytosol] + H+ [cytosol] | several | - | - | -
Deoxyuridine diffusion extracellular to periplasm | Deoxyuridine [extracellular space] ⇌ Deoxyuridine [periplasm] | several | - | - | -
deoxyuridine transport in via proton symport, periplasmatic | Deoxyuridine [periplasm] + H+ [periplasm] → Deoxyuridine [cytosol] + H+ [cytosol] | several | - | - | -
Fe2+ diffusion extracellular to periplasm | Fe2+ [extracellular space] ⇌ Fe2+ [periplasm] | several | - | - | -
iron (II) transport via ABC system, periplasmatic | ATP [cytosol] + Fe2+ [periplasm] + H2O [cytosol] → ADP [cytosol] + Fe2+ [cytosol] + H+ [cytosol] + phosphate [cytosol] | several | - | - | -
Fe3+ diffusion extracellular to periplasm | Fe3+ [extracellular space] ⇌ Fe3+ [periplasm] | several | - | - | -
iron (III) transport via ABC system, periplasmatic | ATP [cytosol] + Fe3+ [periplasm] + H2O [cytosol] → ADP [cytosol] + Fe3+ [cytosol] + H+ [cytosol] + phosphate [cytosol] | several | 3.6.3.30 | - | -
Formate diffusion extracellular to periplasm | Formate [extracellular space] ⇌ Formate [periplasm] | several | - | - | -
formate transport via diffusion, periplasmatic | Formate [periplasm] ⇌ Formate [cytosol] | several | - | - | -
D-Fructose diffusion extracellular to periplasm | D-Fructose [extracellular space] ⇌ D-Fructose [periplasm] | several | - | - | -
Fumarate diffusion extracellular to periplasm | Fumarate [extracellular space] ⇌ Fumarate [periplasm] | several | - | - | -
fumarate irreversible transport via symport, periplasmatic | Fumarate [periplasm] + H+ [periplasm] → Fumarate [cytosol] + H+ [cytosol] | several | - | - | -
D-Galactose diffusion extracellular to periplasm | D-Galactose [extracellular space] ⇌ D-Galactose [periplasm] | several | - | - | -
Galactose Transport (Uniport), periplasmatic | D-Galactose [periplasm] ⇌ D-Galactose [cytosol] | several | - | - | -
gamma-butyrobetaine diffusion extracellular to periplasm | gamma-butyrobetaine [extracellular space] ⇌ gamma-butyrobetaine [periplasm] | several | - | - | -
gbbtn[c] ABC transport, periplasmatic | ATP [cytosol] + gamma-butyrobetaine [periplasm] + H2O [cytosol] → ADP [cytosol] + gamma-butyrobetaine [cytosol] + H+ [cytosol] + phosphate [cytosol] | several | - | - | -
Glycocholate diffusion extracellular to periplasm | glycocholate [extracellular space] ⇌ glycocholate [periplasm] | several | - | - | -
D-gluconate diffusion extracellular to periplasm | D-gluconate [extracellular space] ⇌ D-gluconate [periplasm] | several | - | - | -
D-gluconate transport via proton symport, reversible, periplasmatic | D-gluconate [periplasm] + H+ [periplasm] ⇌ D-gluconate [cytosol] + H+ [cytosol] | several | - | - | -
glycine betaine diffusion extracellular to periplasm | glycine betaine [extracellular space] ⇌ glycine betaine [periplasm] | several | - | - | -
Glycine betaine transport via ABC system, periplasmatic | ATP [cytosol] + glycine betaine [periplasm] + H2O [cytosol] → ADP [cytosol] + glycine betaine [cytosol] + H+ [cytosol] + phosphate [cytosol] | several | - | - | -
Glycerol diffusion extracellular to periplasm | Glycerol [extracellular space] ⇌ Glycerol [periplasm] | several | - | - | -
Glycerol Transport via Channel, periplasmatic | Glycerol [cytosol] ⇌ Glycerol [periplasm] | several | - | - | -
Glycine diffusion extracellular to periplasm | Glycine [extracellular space] ⇌ Glycine [periplasm] | several | - | - | -
Water diffusion extracellular to periplasm | H2O [extracellular space] ⇌ H2O [periplasm] | several | - | - | -
H2O Transport via Diffusion, periplasmatic | H2O [periplasm] ⇌ H2O [cytosol] | several | - | - | -
Hydrogen sulfide diffusion extracellular to periplasm | Hydrogen sulfide [extracellular space] ⇌ Hydrogen sulfide [periplasm] | several | - | - | -
h2s transport (diffusion), periplasmatic | Hydrogen sulfide [periplasm] ⇌ Hydrogen sulfide [cytosol] | several | - | - | -
hydrogen transport, periplasmatic | Hydrogen [cytosol] ⇌ Hydrogen [periplasm] | several | - | - | -
Hydrogen diffusion extracellular to periplasm | Hydrogen [extracellular space] ⇌ Hydrogen [periplasm] | several | - | - | -
Mercury (Hg+2) ABC transporter, periplasmatic | ATP [cytosol] + H2O [cytosol] + Hg2+ [cytosol] → ADP [cytosol] + H+ [cytosol] + Hg2+ [periplasm] + phosphate [cytosol] | several | - | - | -
Hg2+ diffusion extracellular to periplasm | Hg2+ [extracellular space] ⇌ Hg2+ [periplasm] | several | - | - | -
proton diffusion extracellular to periplasm | H+ [extracellular space] ⇌ H+ [periplasm] | several | - | - | -
Inosine diffusion extracellular to periplasm | Inosine [extracellular space] ⇌ Inosine [periplasm] | several | - | - | -
Inosine Transport in via Proton Symport, Reversible, periplasmatic | H+ [periplasm] + Inosine [periplasm] ⇌ H+ [cytosol] + Inosine [cytosol] | several | - | - | -
Isobutyrate, 2-Methylpropanoate diffusion extracellular to periplasm | Isobutyrate, 2-Methylpropanoate [extracellular space] ⇌ Isobutyrate, 2-Methylpropanoate [periplasm] | several | - | - | -
Isobutyrate transport via proton symport, periplasmatic | H+ [periplasm] + Isobutyrate, 2-Methylpropanoate [periplasm] ⇌ H+ [cytosol] + Isobutyrate, 2-Methylpropanoate [cytosol] | several | - | - | -
Isocaproate diffusion extracellular to periplasm | Isocaproate [extracellular space] ⇌ Isocaproate [periplasm] | several | - | - | -
Isocaproate transport via proton symport, periplasmatic | H+ [periplasm] + Isocaproate [periplasm] ⇌ H+ [cytosol] + Isocaproate [cytosol] | several | - | - | -
Isovalerate, 3-Methylbutanoate diffusion extracellular to periplasm | Isovalerate, 3-Methylbutanoate [extracellular space] ⇌ Isovalerate, 3-Methylbutanoate [periplasm] | several | - | - | -
Isovalerate transport via proton symport, periplasmatic | H+ [periplasm] + Isovalerate, 3-Methylbutanoate [periplasm] ⇌ H+ [cytosol] + Isovalerate, 3-Methylbutanoate [cytosol] | several | - | - | -
potassium diffusion extracellular to periplasm | potassium [extracellular space] ⇌ potassium [periplasm] | several | - | - | -
potassium transport via uniport reversible (facilitated diffusion), periplasmatic | potassium [periplasm] ⇌ potassium [cytosol] | several | - | - | -
potassium proton antiporter irreversible, periplasmatic | H+ [periplasm] + potassium [cytosol] → H+ [cytosol] + potassium [periplasm] | several | - | - | -
Lactulose diffusion extracellular to periplasm | Lactulose [extracellular space] ⇌ Lactulose [periplasm] | several | - | - | -
Lactulose transport via proton symport, periplasmatic | H+ [periplasm] + Lactulose [periplasm] ⇌ H+ [cytosol] + Lactulose [cytosol] | several | - | - | -
D-lactate diffusion extracellular to periplasm | D-lactate [extracellular space] ⇌ D-lactate [periplasm] | several | - | - | -
D-Lactate Transport via Proton Symport, periplasmatic | H+ [periplasm] + D-lactate [periplasm] ⇌ H+ [cytosol] + D-lactate [cytosol] | several | - | - | -
L-leucine diffusion extracellular to periplasm | L-leucine [extracellular space] ⇌ L-leucine [periplasm] | several | - | - | -
L-leucine reversible transport via proton symport, periplasmatic | H+ [periplasm] + L-leucine [periplasm] ⇌ H+ [cytosol] + L-leucine [cytosol] | several | - | - | -
L-lysine diffusion extracellular to periplasm | L-lysine [extracellular space] ⇌ L-lysine [periplasm] | several | - | - | -
L-lysine transport out via proton antiport reversible, periplasmatic | H+ [periplasm] + L-lysine [cytosol] ⇌ H+ [cytosol] + L-lysine [periplasm] | several | - | - | -
mannotriose (beta-1,4) diffusion extracellular to periplasm | mannotriose (beta-1,4) [extracellular space] ⇌ mannotriose (beta-1,4) [periplasm] | several | - | - | -
mannotriose transport via ABC transporter, periplasmatic | ATP [cytosol] + H2O [cytosol] + mannotriose (beta-1,4) [periplasm] → ADP [cytosol] + H+ [cytosol] + mannotriose (beta-1,4) [cytosol] + phosphate [cytosol] | several | - | - | -
methanol diffusion extracellular to periplasm | methanol [extracellular space] ⇌ methanol [periplasm] | several | - | - | -
Methanol Diffusion, periplasmatic | methanol [periplasm] ⇌ methanol [cytosol] | several | - | - | -
L-methionine diffusion extracellular to periplasm | L-methionine [extracellular space] ⇌ L-methionine [periplasm] | several | - | - | -
L-methionine transport via ABC system, periplasmatic | ATP [cytosol] + H2O [cytosol] + L-methionine [periplasm] → ADP [cytosol] + H+ [cytosol] + L-methionine [cytosol] + phosphate [cytosol] | several | - | - | -
L-methionine reversible transport via proton symport, periplasmatic | H+ [periplasm] + L-methionine [periplasm] ⇌ H+ [cytosol] + L-methionine [cytosol] | several | - | - | -
magnesium diffusion extracellular to periplasm | magnesium [extracellular space] ⇌ magnesium [periplasm] | several | - | - | -
magnesium transport via ABC system, periplasmatic | ATP [cytosol] + H2O [cytosol] + magnesium [periplasm] → ADP [cytosol] + H+ [cytosol] + magnesium [cytosol] + phosphate [cytosol] | several | - | - | -
magnesium transport in/out via permease (no H+), periplasmatic | magnesium [cytosol] ⇌ magnesium [periplasm] | several | - | - | -
Menaquinone Secretion/ Uptake (Menaquinone 8), periplasmatic | Menaquinone 8 [cytosol] ⇌ Menaquinone 8 [periplasm] | several | - | - | -
Menaquinone 8 diffusion extracellular to periplasm | Menaquinone 8 [extracellular space] ⇌ Menaquinone 8 [periplasm] | several | - | - | -
Mn2+ diffusion extracellular to periplasm | Mn2+ [extracellular space] ⇌ Mn2+ [periplasm] | several | - | - | -
manganese transport in via proton symport, periplasmatic | H+ [periplasm] + Mn2+ [periplasm] → H+ [cytosol] + Mn2+ [cytosol] | several | - | - | -
Sodium diffusion extracellular to periplasm | Sodium [extracellular space] ⇌ Sodium [periplasm] | several | - | - | -
Nicotinic acid transport by proton symport reversible, periplasmatic | H+ [cytosol] + Nicotinate [cytosol] ⇌ H+ [periplasm] + Nicotinate [periplasm] | several | - | - | -
Nicotinate diffusion extracellular to periplasm | Nicotinate [extracellular space] ⇌ Nicotinate [periplasm] | several | - | - | -
Sodium Proton Antiporter (H:Na Is 1:1), periplasmatic | H+ [periplasm] + Sodium [cytosol] ⇌ H+ [cytosol] + Sodium [periplasm] | several | - | - | -
Nitrosochloramphenicol diffusion extracellular to periplasm | Nitrosochloramphenicol [extracellular space] ⇌ Nitrosochloramphenicol [periplasm] | several | - | - | -
Nitrosochloramphenicol transport, reversible, hypothetical reaction, periplasmatic | Nitrosochloramphenicol [periplasm] ⇌ Nitrosochloramphenicol [cytosol] | several | - | - | -
Transport of Ammonium ion, periplasmatic | Ammonium [periplasm] ⇌ Ammonium [cytosol] | several | - | - | -
Ammonium diffusion extracellular to periplasm | Ammonium [extracellular space] ⇌ Ammonium [periplasm] | several | - | - | -
Nitrite diffusion extracellular to periplasm | Nitrite [extracellular space] ⇌ Nitrite [periplasm] | several | - | - | -
Nitrate diffusion extracellular to periplasm | Nitrate [extracellular space] ⇌ Nitrate [periplasm] | several | - | - | -
Nitrazepam, Benzalin, Neozepam diffusion extracellular to periplasm | Nitrazepam, Benzalin, Neozepam [extracellular space] ⇌ Nitrazepam, Benzalin, Neozepam [periplasm] | several | - | - | -
Nitrazepam transport, reversible, hypothetical reaction, periplasmatic | Nitrazepam, Benzalin, Neozepam [periplasm] ⇌ Nitrazepam, Benzalin, Neozepam [cytosol] | several | - | - | -
O2 diffusion extracellular to periplasm | O2 [extracellular space] ⇌ O2 [periplasm] | several | - | - | -
O2 Transport (Diffusion), periplasmatic | O2 [periplasm] ⇌ O2 [cytosol] | several | - | - | -
Lead diffusion extracellular to periplasm | Lead [extracellular space] ⇌ Lead [periplasm] | several | - | - | -
Lead (Pb+2) ABC transporter, periplasmatic | ATP [cytosol] + H2O [cytosol] + Lead [cytosol] → ADP [cytosol] + H+ [cytosol] + Lead [periplasm] + phosphate [cytosol] | several | - | - | -
Pimelate diffusion extracellular to periplasm | Pimelate [extracellular space] ⇌ Pimelate [periplasm] | several | - | - | -
pimelate transport via diffusion, reversible, periplasmatic | Pimelate [periplasm] ⇌ Pimelate [cytosol] | several | - | - | -
phosphate transport via ABC system, periplasmatic | ATP [cytosol] + H2O [cytosol] + phosphate [periplasm] → ADP [cytosol] + H+ [cytosol] + 2 phosphate [cytosol] | several | - | - | -
PIt6b irreversible, periplasmatic | H+ [periplasm] + phosphate [periplasm] → H+ [cytosol] + phosphate [cytosol] | several | - | - | -
PIt7ir, periplasmatic | 3 Sodium [periplasm] + phosphate [periplasm] → 3 Sodium [cytosol] + phosphate [cytosol] | several | - | - | -
hydrogenphosphate diffusion extracellular to periplasm | phosphate [extracellular space] ⇌ phosphate [periplasm] | several | - | - | -
Propionate transport via proton symport reversible, periplasmatic | H+ [cytosol] + Propionate [cytosol] ⇌ H+ [periplasm] + Propionate [periplasm] | several | - | - | -
propionate diffusion extracellular to periplasm | Propionate [extracellular space] ⇌ Propionate [periplasm] | several | - | - | -
Diphosphate export via proton symport, periplasmatic | H+ [cytosol] + Diphosphate [cytosol] → H+ [periplasm] + Diphosphate [periplasm] | several | - | - | -
Diphosphate diffusion extracellular to periplasm | Diphosphate [extracellular space] ⇌ Diphosphate [periplasm] | several | - | - | -
L-proline diffusion extracellular to periplasm | L-proline [extracellular space] ⇌ L-proline [periplasm] | several | - | - | -
proline transporter, periplasmatic | Sodium [periplasm] + L-proline [periplasm] ⇌ Sodium [cytosol] + L-proline [cytosol] | several | - | - | -
Putrescine diffusion extracellular to periplasm | Putrescine [extracellular space] ⇌ Putrescine [periplasm] | several | - | - | -
Putrescine-ABC transport, periplasmatic | ATP [cytosol] + H2O [cytosol] + Putrescine [periplasm] → ADP [cytosol] + H+ [cytosol] + phosphate [cytosol] + Putrescine [cytosol] | several | 3.6.3.31 | - | -
Pyridoxamine diffusion extracellular to periplasm | Pyridoxamine [extracellular space] ⇌ Pyridoxamine [periplasm] | several | - | - | -
Transport of Pyridoxamine via Diffusion, periplasmatic | Pyridoxamine [periplasm] ⇌ Pyridoxamine [cytosol] | several | - | - | -
Pyridoxine diffusion extracellular to periplasm | Pyridoxine [extracellular space] ⇌ Pyridoxine [periplasm] | several | - | - | -
Transport of Pyridoxine via Diffusion, periplasmatic | Pyridoxine [periplasm] ⇌ Pyridoxine [cytosol] | several | - | - | -
Pyridoxal diffusion extracellular to periplasm | Pyridoxal [extracellular space] ⇌ Pyridoxal [periplasm] | several | - | - | -
Transport of Pyridoxal , periplasmatic | Pyridoxal [periplasm] ⇌ Pyridoxal [cytosol] | several | - | - | -
R406 diffusion extracellular to periplasm | R406 [extracellular space] ⇌ R406 [periplasm] | several | - | - | -
R788 (Fostamatinib) diffusion extracellular to periplasm | R788 (Fostamatinib) [extracellular space] ⇌ R788 (Fostamatinib) [periplasm] | several | - | - | -
L-Rhamnose diffusion extracellular to periplasm | L-Rhamnose [extracellular space] ⇌ L-Rhamnose [periplasm] | several | - | - | -
L-rhamnose transport via proton symport, periplasmatic | H+ [periplasm] + L-Rhamnose [periplasm] ⇌ H+ [cytosol] + L-Rhamnose [cytosol] | several | - | - | -
sulfate diffusion extracellular to periplasm | sulfate [extracellular space] ⇌ sulfate [periplasm] | several | - | - | -
sulfate transport in via proton symport, periplasmatic | H+ [periplasm] + sulfate [periplasm] ⇌ H+ [cytosol] + sulfate [cytosol] | several | - | - | -
Spermidine diffusion extracellular to periplasm | Spermidine [extracellular space] ⇌ Spermidine [periplasm] | several | - | - | -
spermidine transport via ABC system, periplasmatic | ATP [cytosol] + H2O [cytosol] + Spermidine [periplasm] → ADP [cytosol] + H+ [cytosol] + phosphate [cytosol] + Spermidine [cytosol] | several | 3.6.3.31 | - | -
Sorivudine diffusion extracellular to periplasm | Sorivudine [extracellular space] ⇌ Sorivudine [periplasm] | several | - | - | -
Sorivudine transport in via proton symport, periplasmatic | H+ [periplasm] + Sorivudine [periplasm] → H+ [cytosol] + Sorivudine [cytosol] | several | - | - | -
Stachyose diffusion extracellular to periplasm | Stachyose [extracellular space] ⇌ Stachyose [periplasm] | several | - | - | -
stachyose transport via ABC system (import), periplasmatic | ATP [cytosol] + H2O [cytosol] + Stachyose [periplasm] → ADP [cytosol] + H+ [cytosol] + phosphate [cytosol] + Stachyose [cytosol] | several | - | - | -
Succinate diffusion extracellular to periplasm | Succinate [extracellular space] ⇌ Succinate [periplasm] | several | - | - | -
succinate transport via proton symport, periplasmatic | H+ [periplasm] + Succinate [periplasm] ⇌ H+ [cytosol] + Succinate [cytosol] | several | - | - | -
Taurine diffusion extracellular to periplasm | Taurine [extracellular space] ⇌ Taurine [periplasm] | several | - | - | -
taurine transport via ABC system, periplasmatic | ATP [cytosol] + H2O [cytosol] + Taurine [periplasm] → ADP [cytosol] + H+ [cytosol] + phosphate [cytosol] + Taurine [cytosol] | several | 3.6.3.36 | - | -
Taurocholate diffusion extracellular to periplasm | taurocholate [extracellular space] ⇌ taurocholate [periplasm] | several | - | - | -
taurochenodeoxycholate diffusion extracellular to periplasm | taurochenodeoxycholate [extracellular space] ⇌ taurochenodeoxycholate [periplasm] | several | - | - | -
Thymidine diffusion extracellular to periplasm | Thymidine [extracellular space] ⇌ Thymidine [periplasm] | several | - | - | -
Thymidine Transport in via Proton Symport Reversible, periplasmatic | H+ [periplasm] + Thymidine [periplasm] ⇌ H+ [cytosol] + Thymidine [cytosol] | several | - | - | -
Uridine diffusion extracellular to periplasm | Uridine [extracellular space] ⇌ Uridine [periplasm] | several | - | - | -
Uridine Transport in via Proton Symport Reversible, periplasmatic | H+ [periplasm] + Uridine [periplasm] ⇌ H+ [cytosol] + Uridine [cytosol] | several | - | - | -
L-valine diffusion extracellular to periplasm | L-valine [extracellular space] ⇌ L-valine [periplasm] | several | - | - | -
L-valine reversible transport via proton symport, periplasmatic | H+ [periplasm] + L-valine [periplasm] ⇌ H+ [cytosol] + L-valine [cytosol] | several | - | - | -
Xanthine diffusion extracellular to periplasm | Xanthine [extracellular space] ⇌ Xanthine [periplasm] | several | - | - | -
xanthine transport in via proton symport, periplasmatic | H+ [periplasm] + Xanthine [periplasm] → H+ [cytosol] + Xanthine [cytosol] | several | - | - | -
aldehydo-D-xylose diffusion extracellular to periplasm | aldehydo-D-xylose [extracellular space] ⇌ aldehydo-D-xylose [periplasm] | several | - | - | -
D-Xylose Reversible Transport, periplasmatic | aldehydo-D-xylose [periplasm] ⇌ aldehydo-D-xylose [cytosol] | several | - | - | -
Zinc diffusion extracellular to periplasm | Zinc [extracellular space] ⇌ Zinc [periplasm] | several | - | - | -
zinc transport via ABC system, periplasmatic | ATP [cytosol] + H2O [cytosol] + Zinc [periplasm] → ADP [cytosol] + H+ [cytosol] + phosphate [cytosol] + Zinc [cytosol] | several | 3.6.3.5 | - | -

Subsystem: Transport, periplasmatic